Glycerophospholipid metabolism in an organism or community that the file does not name
Subsystem of FSW8-bin-1 (celawson87/reverseEcology), a genome-scale metabolic model of an organism or community that the file does not name. It holds 5 reactions and 5 genes.
The model file names no subsystems; reactions are grouped by the subsystem or pathway that their identifiers have in BiGG, VMH, KEGG or MetaCyc, so a group may be only a fragment of its pathway.

1. sn-Glycero-3-phosphocholine glycerophosphohydrolase, EC 3.1.4.2, 3.1.4.46
   H2O + Glycerophosphocholine -> H+ + Glycerol-3-phosphate + Choline  (cytosol)
   Genes: FSW8-bin-1_CDS_2011 or FSW8-bin-1_CDS_1899

2. sn-Glycerol-3-phosphate:(acceptor) 2-oxidoreductase, EC 1.1.5.3, 1.1.99.5
   FAD + H+ + Glycerol-3-phosphate <-> Glycerone-phosphate + FADH2  (cytosol)
   Genes: FSW8-bin-1_CDS_2735

3. CTP:ethanolamine-phosphate cytidylyltransferase, EC 2.7.7.14
   CTP + Phosphoethanolamine <-> PPi + CDPethanolamine  (cytosol)
   Genes: FSW8-bin-1_CDS_1699

4. sn-Glycero-3-phosphoethanolamine glycerophosphohydrolase, EC 3.1.4.2, 3.1.4.46
   H2O + Glycerophosphoethanolamine -> H+ + Glycerol-3-phosphate + Aminoethanol  (cytosol)
   Genes: FSW8-bin-1_CDS_1899 or FSW8-bin-1_CDS_2011

5. ethanolamine ammonia lyase acetaldehyde forming, EC 4.3.1.7
   Aminoethanol -> NH3 + Acetaldehyde  (cytosol)
   Genes: FSW8-bin-1_CDS_2195